Fructose and mannose metabolism in Enterococcus faecalis B4163
Subsystem of AGORA2 Enterococcus faecalis B4163, a genome-scale metabolic model of Enterococcus faecalis B4163, version 2.01. It holds 11 reactions and 9 genes.

1. D-Fructose 1-Phosphate D-Glyceraldehyde-3-Phosphate-Lyase (FBA2), EC 4.1.2.13
   D-Fructose 1-phosphate <-> Dihydroxyacetone phosphate + D-Glyceraldehyde  (cytosol)
   Genes: SQA_RS10680

2. Rhamnulose-1-phosphate aldolase (RMPA), EC 4.1.2.19
   L-Rhamnulose 1-phosphate <-> Dihydroxyacetone phosphate + (S)-lactaldehyde  (cytosol)
   Genes: SQA_RS20595

3. Hexokinase (D-Mannose:ATP) (HEX4), EC 2.7.1.1, 2.7.1.7
   ATP + D-Mannose -> ADP + H+ + D-Mannose 6-phosphate  (cytosol)

4. Mannose-6-Phosphate Isomerase (MAN6PI), EC 5.3.1.8
   D-Mannose 6-phosphate <-> D-Fructose 6-phosphate  (cytosol)
   Genes: SQA_RS17065

5. mannitol-1-phosphate 5-dehydrogenase (M1PD), EC 1.1.1.17
   D-Mannitol 1-phosphate + NAD+ <-> D-Fructose 6-phosphate + H+ + NADH  (cytosol)
   Genes: SQA_RS20490

6. sorbitol-6-phosphate dehydrogenase (SBTPD), EC 1.1.1.140
   NAD+ + D-Sorbitol 6-phosphate <-> D-Fructose 6-phosphate + H+ + NADH  (cytosol)
   Genes: SQA_RS05805

7. Phosphomannomutase (PMANM), EC 5.4.2.8
   D-Mannose 1-phosphate <-> D-Mannose 6-phosphate  (cytosol)
   Genes: SQA_RS16450

8. L-rhamnose isomerase (RMI), EC 5.3.1.14
   L-Rhamnose <-> L-Rhamnulose  (cytosol)
   Genes: SQA_RS20590

9. rhamnulokinase (RMK), EC 2.7.1.5
   ATP + L-Rhamnulose -> ADP + H+ + L-Rhamnulose 1-phosphate  (cytosol)
   Genes: SQA_RS20585

10. xylose isomerase (XYLI2), EC 5.3.1.5
   D-glucose <-> D-Fructose  (cytosol)
   Genes: SQA_RS07650

11. Hexokinase (D-Fructose:ATP) (HEX7), EC 2.7.1.1, 2.7.1.4
   ATP + D-Fructose -> ADP + D-Fructose 6-phosphate + H+  (cytosol)

Genes: SQA_RS10680, SQA_RS20490, SQA_RS17065, SQA_RS16450, SQA_RS20590, SQA_RS20585, SQA_RS20595, SQA_RS05805, SQA_RS07650